Pathway: Biosynthesis of secondary metabolites - Streptomyces tanashiensis (part 1 of 3)
KEGG pathway staa01110
Organism: Streptomyces tanashiensis (Prokaryotes > Bacteria > Actinomycetota > Streptomyces)
Projected from a reference pathway through KEGG orthologs, so not all of it need apply to this organism.
Class: Pathway map

Valine/isoleucine biosynthesis, pyruvate => valine / 2-oxobutanoate => isoleucine (module M00019, complete in this genome)
(1) Pyruvate <=> (S)-2-Acetolactate. (S)-2-Acetolactate + CO2 <=> 2 Pyruvate (R00226, EC 2.2.1.6). Catalysed by acetolactate synthase I/II/III large subunit: LDH80_12730, LDH80_25565; acetolactate synthase I/III small subunit: ilvN (LDH80_12725).
(2) (S)-2-Acetolactate <=> 3-Hydroxy-3-methyl-2-oxobutanoic acid (R05071, EC 1.1.1.86). Catalysed by ketol-acid reductoisomerase: ilvC (LDH80_12720).
(3) 3-Hydroxy-3-methyl-2-oxobutanoic acid <=> (R)-2,3-Dihydroxy-3-methylbutanoate. (R)-2,3-Dihydroxy-3-methylbutanoate + NADP+ <=> 3-Hydroxy-3-methyl-2-oxobutanoic acid + NADPH + H+ (R04440, EC 1.1.1.86). Catalysed by ketol-acid reductoisomerase: ilvC.
  Alternative to steps 2-3: (S)-2-Acetolactate => (R)-2,3-Dihydroxy-3-methylbutanoate. (R)-2,3-Dihydroxy-3-methylbutanoate + NADP+ <=> (S)-2-Acetolactate + NADPH + H+ (R04439, EC 1.1.1.86). Catalysed by ketol-acid reductoisomerase: ilvC.
(4) (R)-2,3-Dihydroxy-3-methylbutanoate <=> 3-Methyl-2-oxobutanoic acid. (R)-2,3-Dihydroxy-3-methylbutanoate <=> 3-Methyl-2-oxobutanoic acid + H2O (R04441, EC 4.2.1.9). Catalysed by dihydroxy-acid dehydratase: ilvD (LDH80_22535).
(5) 3-Methyl-2-oxobutanoic acid <=> L-Valine. L-Valine + 2-Oxoglutarate <=> 3-Methyl-2-oxobutanoic acid + L-Glutamate (R01214, EC 2.6.1.42). Catalysed by branched-chain amino acid aminotransferase: LDH80_12645, LDH80_31830.
(6) New starting compound: 2-Oxobutanoate <=> (S)-2-Aceto-2-hydroxybutanoate. Pyruvate + 2-Oxobutanoate <=> (S)-2-Aceto-2-hydroxybutanoate + CO2 (R08648, EC 2.2.1.6). Catalysed by acetolactate synthase I/II/III large subunit: LDH80_12730, LDH80_25565; acetolactate synthase I/III small subunit: ilvN.
(7) (S)-2-Aceto-2-hydroxybutanoate <=> (R)-3-Hydroxy-3-methyl-2-oxopentanoate (R05069, EC 1.1.1.86). Catalysed by ketol-acid reductoisomerase: ilvC.
(8) (R)-3-Hydroxy-3-methyl-2-oxopentanoate <=> (R)-2,3-Dihydroxy-3-methylpentanoate. (R)-2,3-Dihydroxy-3-methylpentanoate + NADP+ <=> (R)-3-Hydroxy-3-methyl-2-oxopentanoate + NADPH + H+ (R05068, EC 1.1.1.86). Catalysed by ketol-acid reductoisomerase: ilvC.
(9) (R)-2,3-Dihydroxy-3-methylpentanoate <=> (S)-3-Methyl-2-oxopentanoic acid. (R)-2,3-Dihydroxy-3-methylpentanoate <=> (S)-3-Methyl-2-oxopentanoic acid + H2O (R05070, EC 4.2.1.9). Catalysed by dihydroxy-acid dehydratase: ilvD.
(10) (S)-3-Methyl-2-oxopentanoic acid <=> L-Isoleucine. L-Isoleucine + 2-Oxoglutarate <=> (S)-3-Methyl-2-oxopentanoic acid + L-Glutamate (R02199, EC 2.6.1.42). Catalysed by branched-chain amino acid aminotransferase: LDH80_12645, LDH80_31830.

Histidine biosynthesis, PRPP => histidine (module M00026, complete in this genome)
(1) 5-Phospho-alpha-D-ribose 1-diphosphate <=> 1-(5-Phospho-D-ribosyl)-ATP. 1-(5-Phospho-D-ribosyl)-ATP + Diphosphate <=> ATP + 5-Phospho-alpha-D-ribose 1-diphosphate (R01071, EC 2.4.2.17). Catalysed by ATP phosphoribosyltransferase: hisG (LDH80_32330).
(2) 1-(5-Phospho-D-ribosyl)-ATP <=> Phosphoribosyl-AMP. 1-(5-Phospho-D-ribosyl)-ATP + H2O <=> Phosphoribosyl-AMP + Diphosphate (R04035, EC 3.6.1.31). Catalysed by phosphoribosyl-ATP pyrophosphohydrolase: LDH80_32325.
(3) Phosphoribosyl-AMP <=> 5-(5-Phospho-D-ribosylaminoformimino)-1-(5-phosphoribosyl)-imidazole-4-carboxamide. Phosphoribosyl-AMP + H2O <=> 5-(5-Phospho-D-ribosylaminoformimino)-1-(5-phosphoribosyl)-imidazole-4-carboxamide (R04037, EC 3.5.4.19). Catalysed by phosphoribosyl-AMP cyclohydrolase: hisI (LDH80_29040).
(4) 5-(5-Phospho-D-ribosylaminoformimino)-1-(5-phosphoribosyl)-imidazole-4-carboxamide <=> N-(5'-Phospho-D-1'-ribulosylformimino)-5-amino-1-(5''-phospho-D-ribosyl)-4-imidazolecarboxamide (R04640, EC 5.3.1.16). Catalysed by phosphoribosyl isomerase A: priA (LDH80_29010).
(5) N-(5'-Phospho-D-1'-ribulosylformimino)-5-amino-1-(5''-phospho-D-ribosyl)-4-imidazolecarboxamide <=> D-erythro-1-(Imidazol-4-yl)glycerol 3-phosphate. N-(5'-Phospho-D-1'-ribulosylformimino)-5-amino-1-(5''-phospho-D-ribosyl)-4-imidazolecarboxamide + L-Glutamine <=> D-erythro-1-(Imidazol-4-yl)glycerol 3-phosphate + 1-(5'-Phosphoribosyl)-5-amino-4-imidazolecarboxamide + L-Glutamate (R04558, EC 4.3.2.10). Catalysed by imidazole glycerol-phosphate synthase subunit HisF: hisF (LDH80_29020); imidazole glycerol-phosphate synthase subunit HisH: hisH (LDH80_29005).
(6) D-erythro-1-(Imidazol-4-yl)glycerol 3-phosphate <=> 3-(Imidazol-4-yl)-2-oxopropyl phosphate. D-erythro-1-(Imidazol-4-yl)glycerol 3-phosphate <=> 3-(Imidazol-4-yl)-2-oxopropyl phosphate + H2O (R03457, EC 4.2.1.19). Catalysed by imidazoleglycerol-phosphate dehydratase: hisB (LDH80_28995).
(7) 3-(Imidazol-4-yl)-2-oxopropyl phosphate <=> L-Histidinol phosphate. L-Histidinol phosphate + 2-Oxoglutarate <=> 3-(Imidazol-4-yl)-2-oxopropyl phosphate + L-Glutamate (R03243, EC 2.6.1.9). Catalysed by histidinol-phosphate aminotransferase: hisC (LDH80_20085), LDH80_28990, cobC (LDH80_30005).
(8) L-Histidinol phosphate <=> L-Histidinol. L-Histidinol phosphate + H2O <=> L-Histidinol + Orthophosphate (R03013, EC 3.1.3.15). Catalysed by histidinol-phosphatase: hisN (LDH80_14135).
(9) L-Histidinol <=> L-Histidinal. L-Histidinol + NAD+ <=> L-Histidinal + NADH + H+ (R03012, EC 1.1.1.23). Catalysed by histidinol dehydrogenase: hisD (LDH80_28985).
(10) L-Histidinal <=> L-Histidine. L-Histidinal + H2O + NAD+ <=> L-Histidine + NADH + H+ (R01163, EC 1.1.1.23). Catalysed by histidinol dehydrogenase: hisD.

Heme biosynthesis, plants and bacteria, glutamate => heme (module M00121, complete in this genome)
(1) L-Glutamate <=> L-Glutamyl-tRNA(Glu). tRNA(Glu) + L-Glutamate + ATP <=> L-Glutamyl-tRNA(Glu) + Diphosphate + AMP (R05578, EC 6.1.1.17). Catalysed by glutamyl-tRNA synthetase: LDH80_11470, gltX (LDH80_12505).
(2) L-Glutamyl-tRNA(Glu) <=> (S)-4-Amino-5-oxopentanoate. L-Glutamyl-tRNA(Glu) + NADPH + H+ <=> (S)-4-Amino-5-oxopentanoate + tRNA(Glu) + NADP+ (R04109, EC 1.2.1.70). Catalysed by glutamyl-tRNA reductase: hemA (LDH80_11415), LDH80_22675.
(3) (S)-4-Amino-5-oxopentanoate <=> 5-Aminolevulinate. 5-Aminolevulinate <=> (S)-4-Amino-5-oxopentanoate (R02272, EC 5.4.3.8). Catalysed by glutamate-1-semialdehyde 2,1-aminomutase: LDH80_04850, hemL (LDH80_11405), hemL (LDH80_22815).
(4) 5-Aminolevulinate <=> Porphobilinogen. 2 5-Aminolevulinate <=> Porphobilinogen + 2 H2O (R00036, EC 4.2.1.24). Catalysed by porphobilinogen synthase: hemB (LDH80_11420), hemB (LDH80_22690).
(5) Porphobilinogen <=> Hydroxymethylbilane. 4 Porphobilinogen + H2O <=> Hydroxymethylbilane + 4 Ammonia (R00084, EC 2.5.1.61). Catalysed by hydroxymethylbilane synthase: hemC (LDH80_22680).
(6) Hydroxymethylbilane <=> Uroporphyrinogen III. Hydroxymethylbilane <=> Uroporphyrinogen III + H2O (R03165, EC 4.2.1.75). Catalysed by uroporphyrinogen-III synthase: LDH80_24715; uroporphyrinogen III methyltransferase / synthase: LDH80_22685.
(7) Uroporphyrinogen III <=> Coproporphyrinogen III. Uroporphyrinogen III <=> Coproporphyrinogen III + 4 CO2 (R03197, EC 4.1.1.37). Catalysed by uroporphyrinogen decarboxylase: hemE (LDH80_10110).
(8) Coproporphyrinogen III <=> Protoporphyrinogen IX. Coproporphyrinogen III + 2 S-Adenosyl-L-methionine <=> Protoporphyrinogen IX + 2 CO2 + 2 L-Methionine + 2 5'-Deoxyadenosine (R06895, EC 1.3.98.3). Catalysed by oxygen-independent coproporphyrinogen III oxidase: LDH80_07645.
(9) Protoporphyrinogen IX <=> Protoporphyrin. Protoporphyrinogen IX + 3 Oxygen <=> Protoporphyrin + 3 Hydrogen peroxide (R03222, EC 1.3.3.4). Catalysed by protoporphyrinogen/coproporphyrinogen III oxidase: hemG (LDH80_10090).
(10) Protoporphyrin <=> Heme. Protoporphyrin + Fe2+ <=> Heme + 2 H+ (R00310, EC 4.98.1.1). Catalysed by protoporphyrin/coproporphyrin ferrochelatase: LDH80_11015.

C5 isoprenoid biosynthesis, non-mevalonate pathway (module M00096, complete in this genome)
(1) D-Glyceraldehyde 3-phosphate + Pyruvate <=> 1-Deoxy-D-xylulose 5-phosphate. Pyruvate + D-Glyceraldehyde 3-phosphate <=> 1-Deoxy-D-xylulose 5-phosphate + CO2 (R05636, EC 2.2.1.7). Catalysed by 1-deoxy-D-xylulose-5-phosphate synthase: dxs (LDH80_10155).
(2) 1-Deoxy-D-xylulose 5-phosphate <=> 2-C-Methyl-D-erythritol 4-phosphate. 2-C-Methyl-D-erythritol 4-phosphate + NADP+ <=> 1-Deoxy-D-xylulose 5-phosphate + NADPH + H+ (R05688, EC 1.1.1.267). Catalysed by 1-deoxy-D-xylulose-5-phosphate reductoisomerase: dxr (LDH80_11935).
(3) 2-C-Methyl-D-erythritol 4-phosphate <=> 4-(Cytidine 5'-diphospho)-2-C-methyl-D-erythritol. 2-C-Methyl-D-erythritol 4-phosphate + CTP <=> 4-(Cytidine 5'-diphospho)-2-C-methyl-D-erythritol + Diphosphate (R05633, EC 2.7.7.60). Catalysed by 2-C-methyl-D-erythritol 4-phosphate cytidylyltransferase: ispD (LDH80_18585).
(4) 4-(Cytidine 5'-diphospho)-2-C-methyl-D-erythritol <=> 2-Phospho-4-(cytidine 5'-diphospho)-2-C-methyl-D-erythritol. 4-(Cytidine 5'-diphospho)-2-C-methyl-D-erythritol + ATP <=> 2-Phospho-4-(cytidine 5'-diphospho)-2-C-methyl-D-erythritol + ADP (R05634, EC 2.7.1.148). Catalysed by 4-diphosphocytidyl-2-C-methyl-D-erythritol kinase: LDH80_23650.
(5) 2-Phospho-4-(cytidine 5'-diphospho)-2-C-methyl-D-erythritol <=> 2-C-Methyl-D-erythritol 2,4-cyclodiphosphate. 2-Phospho-4-(cytidine 5'-diphospho)-2-C-methyl-D-erythritol <=> 2-C-Methyl-D-erythritol 2,4-cyclodiphosphate + CMP (R05637, EC 4.6.1.12). Catalysed by 2-C-methyl-D-erythritol 2,4-cyclodiphosphate synthase: ispF (LDH80_18580).
(6) 2-C-Methyl-D-erythritol 2,4-cyclodiphosphate <=> 1-Hydroxy-2-methyl-2-butenyl 4-diphosphate. 2-C-Methyl-D-erythritol 2,4-cyclodiphosphate + 2 Reduced ferredoxin <=> 1-Hydroxy-2-methyl-2-butenyl 4-diphosphate + H2O + 2 Oxidized ferredoxin (R08689, EC 1.17.7.1). Catalysed by (E)-4-hydroxy-3-methylbut-2-enyl-diphosphate synthase: ispG (LDH80_11925). Alternatively: 1-Hydroxy-2-methyl-2-butenyl 4-diphosphate + H2O + Oxidized flavodoxin <=> 2-C-Methyl-D-erythritol 2,4-cyclodiphosphate + Reduced flavodoxin (R10859, EC 1.17.7.3). Catalysed by (E)-4-hydroxy-3-methylbut-2-enyl-diphosphate synthase: ispG.
(7) 1-Hydroxy-2-methyl-2-butenyl 4-diphosphate <=> Isopentenyl diphosphate. 1-Hydroxy-2-methyl-2-butenyl 4-diphosphate + 2 Reduced ferredoxin + 2 H+ <=> Isopentenyl diphosphate + 2 Oxidized ferredoxin + H2O (R05884, EC 1.17.7.4). Catalysed by 4-hydroxy-3-methylbut-2-en-1-yl diphosphate reductase: LDH80_14895.
(8) Isopentenyl diphosphate <=> Dimethylallyl diphosphate (R01123, EC 5.3.3.2). Catalysed by isopentenyl-diphosphate Delta-isomerase: idi (LDH80_07770).

Type II polyketide backbone biosynthesis, acyl-CoA + malonyl-CoA => polyketide (module M00778, complete in this genome)
(1) Malonyl-CoA <=> 3,5,7,9,11,13,15-Heptaoxo-hexadecanoyl-[acp]. 8 Malonyl-CoA + Acyl-carrier protein <=> 3,5,7,9,11,13,15-Heptaoxo-hexadecanoyl-[acp] + 8 CO2 + 8 CoA (R09258, EC 2.3.1.-). Catalysed by minimal PKS ketosynthase (KS/KS alpha): LDH80_09585; minimal PKS chain-length factor (CLF/KS beta): LDH80_09580; minimal PKS acyl carrier protein: LDH80_09685.
(2) 3,5,7,9,11,13,15-Heptaoxo-hexadecanoyl-[acp] <=> 7,9,12-Octaketide intermediate 1 (R09259). Catalysed by minimal PKS ketosynthase (KS/KS alpha): LDH80_09585; minimal PKS chain-length factor (CLF/KS beta): LDH80_09580; minimal PKS acyl carrier protein: LDH80_09685.
(3) 7,9,12-Octaketide intermediate 1 <=> 7,9,12-Octaketide intermediate 2. 7,9,12-Octaketide intermediate 1 + NADPH + H+ <=> 7,9,12-Octaketide intermediate 2 + NADP+ (R09262, EC 1.1.1.-). Catalysed by ketoreductase: LDH80_09595.
(4) 7,9,12-Octaketide intermediate 2 <=> 7,9,12-Octaketide intermediate 3. 7,9,12-Octaketide intermediate 2 <=> 7,9,12-Octaketide intermediate 3 + 2 H2O (R09265, EC 4.2.1.-). Catalysed by aromatase: LDH80_09670.
(5) 7,9,12-Octaketide intermediate 3 <=> Octaketide bicyclic intermediate. 7,9,12-Octaketide intermediate 3 <=> Octaketide bicyclic intermediate + H2O (R09305, EC 4.-.-.-). Catalysed by cyclase: LDH80_09575, LDH80_31030.
(6) From the substrate of step 1: Malonamoyl-[acyl-carrier protein] + Malonyl-CoA <=> 18-Carbamoyl-3,5,7,9,11,13,15,17-octaoxooctadecanoyl-[acp]. Malonamoyl-[acyl-carrier protein] + 8 Malonyl-CoA <=> 18-Carbamoyl-3,5,7,9,11,13,15,17-octaoxooctadecanoyl-[acp] + 8 CO2 + 8 CoA (R11516, EC 2.3.1.260). Catalysed by minimal PKS ketosynthase (KS/KS alpha): LDH80_09585; minimal PKS chain-length factor (CLF/KS beta): LDH80_09580; minimal PKS acyl carrier protein: LDH80_09685.
(7) 18-Carbamoyl-3,5,7,9,11,13,15,17-octaoxooctadecanoyl-[acp] <=> C-9 Reduced nonaketamide. 18-Carbamoyl-3,5,7,9,11,13,15,17-octaoxooctadecanoyl-[acp] + NADPH + H+ <=> C-9 Reduced nonaketamide + NADP+ (R06642, EC 1.1.1.-). Catalysed by ketoreductase: LDH80_09595.
(8) C-9 Reduced nonaketamide <=> Nonaketamide monocyclic intermediate. Reaction R09187. No gene is listed for this step.
(9) Nonaketamide monocyclic intermediate <=> Nonaketamide tricyclic intermediate. Reaction R09188. No gene is listed for this step.
(10) From the substrate of step 6: Malonyl-CoA <=> 3,5,7,9,11,13,15,17,19-Nonaoxo-eicosanoyl-[acp]. 10 Malonyl-CoA + Acyl-carrier protein <=> 3,5,7,9,11,13,15,17,19-Nonaoxo-eicosanoyl-[acp] + 10 CO2 + 10 CoA (R06643, EC 2.3.1.235, 2.3.1.-). Catalysed by minimal PKS ketosynthase (KS/KS alpha): LDH80_09585; minimal PKS chain-length factor (CLF/KS beta): LDH80_09580; minimal PKS acyl carrier protein: LDH80_09685.
(11) 3,5,7,9,11,13,15,17,19-Nonaoxo-eicosanoyl-[acp] => 7,9,12-Decaketide intermediate 1. Reaction R09260. No gene is listed for this step.
(12) 7,9,12-Decaketide intermediate 1 <=> 7,9,12-Decaketide intermediate 2. 7,9,12-Decaketide intermediate 1 + NADPH + H+ <=> 7,9,12-Decaketide intermediate 2 + NADP+ (R09263, EC 1.1.1.-). Catalysed by ketoreductase: LDH80_09595.
(13) 7,9,12-Decaketide intermediate 2 <=> 7,9,12-Decaketide intermediate 3. Reaction R09266. No gene is listed for this step.
(14) 7,9,12-Decaketide intermediate 3 <=> Deoxynogalonate. Reaction R09325. No gene is listed for this step.
(15) From the product of step 10: 3,5,7,9,11,13,15,17,19-Nonaoxo-eicosanoyl-[acp] <=> 7,12-Decaketide intermediate 1. Reaction R09268. No gene is listed for this step.
(16) 7,12-Decaketide intermediate 1 <=> Decaketide tricyclic intermediate. Reaction R09350. No gene is listed for this step.
(17) From the product of step 10: 3,5,7,9,11,13,15,17,19-Nonaoxo-eicosanoyl-[acp] <=> 9,14-Decaketide intermediate 1. Reaction R09269. No gene is listed for this step.

Siroheme biosynthesis, glutamyl-tRNA => siroheme (module M00846, complete in this genome)
(1) L-Glutamyl-tRNA(Glu) <=> (S)-4-Amino-5-oxopentanoate. Reaction R04109 (hemA, LDH80_22675), as in step 2 of module M00121.
(2) (S)-4-Amino-5-oxopentanoate <=> 5-Aminolevulinate. Reaction R02272 (LDH80_04850, hemL), as in step 3 of module M00121.
(3) 5-Aminolevulinate <=> Porphobilinogen. Reaction R00036 (hemB), as in step 4 of module M00121.
(4) Porphobilinogen <=> Hydroxymethylbilane. Reaction R00084 (hemC), as in step 5 of module M00121.
(5) Hydroxymethylbilane <=> Uroporphyrinogen III. Reaction R03165 (LDH80_24715, LDH80_22685), as in step 6 of module M00121.
(6) Uroporphyrinogen III <=> Precorrin 2. 2 S-Adenosyl-L-methionine + Uroporphyrinogen III <=> 2 S-Adenosyl-L-homocysteine + Precorrin 2 (R03194, EC 2.1.1.107). Catalysed by uroporphyrin-III C-methyltransferase / precorrin-2 dehydrogenase / sirohydrochlorin ferrochelatase: cobA (LDH80_31765); uroporphyrinogen III methyltransferase / synthase: LDH80_22685.
(7) Precorrin 2 <=> Sirohydrochlorin. Precorrin 2 + NAD+ <=> Sirohydrochlorin + NADH + H+ (R03947, EC 1.3.1.76). Catalysed by uroporphyrin-III C-methyltransferase / precorrin-2 dehydrogenase / sirohydrochlorin ferrochelatase: cobA.
(8) Sirohydrochlorin <=> Siroheme. Siroheme + 2 H+ <=> Fe2+ + Sirohydrochlorin (R02864, EC 4.99.1.4). Catalysed by uroporphyrin-III C-methyltransferase / precorrin-2 dehydrogenase / sirohydrochlorin ferrochelatase: cobA.

Threonine biosynthesis, aspartate => homoserine => threonine (module M00018, complete in this genome)
(1) L-Aspartate <=> 4-Phospho-L-aspartate. ATP + L-Aspartate <=> ADP + 4-Phospho-L-aspartate (R00480, EC 2.7.2.4). Catalysed by aspartate kinase: LDH80_21595.
(2) 4-Phospho-L-aspartate <=> L-Aspartate 4-semialdehyde. L-Aspartate 4-semialdehyde + Orthophosphate + NADP+ <=> 4-Phospho-L-aspartate + NADPH + H+ (R02291, EC 1.2.1.11). Catalysed by aspartate-semialdehyde dehydrogenase: LDH80_21600, LDH80_26055.
(3) L-Aspartate 4-semialdehyde <=> L-Homoserine. L-Homoserine + NAD+ <=> L-Aspartate 4-semialdehyde + NADH + H+ (R01773, EC 1.1.1.3). Catalysed by homoserine dehydrogenase: LDH80_13490. Alternatively: L-Homoserine + NADP+ <=> L-Aspartate 4-semialdehyde + NADPH + H+ (R01775, EC 1.1.1.3). Catalysed by homoserine dehydrogenase: LDH80_13490.
(4) L-Homoserine <=> O-Phospho-L-homoserine. ATP + L-Homoserine <=> ADP + O-Phospho-L-homoserine (R01771, EC 2.7.1.39). Catalysed by homoserine kinase: thrB (LDH80_13480).
(5) O-Phospho-L-homoserine <=> L-Threonine. O-Phospho-L-homoserine + H2O <=> L-Threonine + Orthophosphate (R01466, EC 4.2.3.1). Catalysed by threonine synthase: LDH80_05290, thrC (LDH80_13485), LDH80_14860, thrC (LDH80_18345).

Ornithine-ammonia cycle (module M00978, complete in this genome)
(1) Ammonia <=> L-Glutamine. ATP + L-Glutamate + Ammonia <=> ADP + Orthophosphate + L-Glutamine (R00253, EC 6.3.1.2). Catalysed by glutamine synthetase: LDH80_28025, LDH80_28195, glnA (LDH80_28235), LDH80_31475.
(2) L-Glutamine <=> Carbamoyl phosphate. 2 ATP + L-Glutamine + HCO3- + H2O <=> 2 ADP + Orthophosphate + L-Glutamate + Carbamoyl phosphate (R00575, EC 6.3.5.5). Catalysed by carbamoyl-phosphate synthase large subunit: carB (LDH80_32155); carbamoyl-phosphate synthase small subunit: carA (LDH80_32150).
(3) Carbamoyl phosphate <=> L-Citrulline. Carbamoyl phosphate + L-Ornithine <=> Orthophosphate + L-Citrulline (R01398, EC 2.1.3.3). Catalysed by ornithine carbamoyltransferase: argF (LDH80_10285), LDH80_38060.
(4) L-Citrulline <=> N-(L-Arginino)succinate. ATP + L-Citrulline + L-Aspartate <=> AMP + Diphosphate + N-(L-Arginino)succinate (R01954, EC 6.3.4.5). Catalysed by argininosuccinate synthase: LDH80_01670, argG (LDH80_31645).
(5) N-(L-Arginino)succinate <=> L-Arginine. N-(L-Arginino)succinate <=> Fumarate + L-Arginine (R01086, EC 4.3.2.1). Catalysed by argininosuccinate lyase: argH (LDH80_31685).
(6) L-Arginine <=> CO2 + Ammonia. L-Arginine + 2 H2O <=> L-Ornithine + CO2 + 2 Ammonia (R13308, EC 3.5.3.27). Catalysed by arginine dihydrolase: LDH80_01665, LDH80_27860.

Pantothenate biosynthesis, valine/L-aspartate => pantothenate (module M00119, complete in this genome)
(1) L-Valine <=> 3-Methyl-2-oxobutanoic acid. Reaction R01214 (LDH80_12645, LDH80_31830), as in step 5 of module M00019.
(2) 3-Methyl-2-oxobutanoic acid <=> 2-Dehydropantoate. 5,10-Methylenetetrahydrofolate + 3-Methyl-2-oxobutanoic acid + H2O <=> Tetrahydrofolate + 2-Dehydropantoate (R01226, EC 2.1.2.11). Catalysed by 3-methyl-2-oxobutanoate hydroxymethyltransferase: panB (LDH80_27965).
(3) 2-Dehydropantoate <=> (R)-Pantoate. (R)-Pantoate + NADP+ <=> 2-Dehydropantoate + NADPH + H+ (R02472, EC 1.1.1.169). Catalysed by 2-dehydropantoate 2-reductase: LDH80_06695, LDH80_07020.
(4) New starting compound: L-Aspartate <=> beta-Alanine. L-Aspartate <=> beta-Alanine + CO2 (R00489, EC 4.1.1.11, 4.1.1.15). Catalysed by aspartate 1-decarboxylase: LDH80_06475; glutamate decarboxylase: LDH80_21075, LDH80_37685.
(5) (R)-Pantoate + beta-Alanine <=> Pantothenate. ATP + (R)-Pantoate + beta-Alanine <=> AMP + Diphosphate + Pantothenate (R02473, EC 6.3.2.1). Catalysed by pantoate--beta-alanine ligase: panC (LDH80_22390).

Leucine biosynthesis, 2-oxoisovalerate => 2-oxoisocaproate (module M00432, complete in this genome)
(1) 3-Methyl-2-oxobutanoic acid + Acetyl-CoA <=> alpha-Isopropylmalate. alpha-Isopropylmalate + CoA <=> Acetyl-CoA + 3-Methyl-2-oxobutanoic acid + H2O (R01213, EC 2.3.3.13). Catalysed by 2-isopropylmalate synthase: LDH80_07120, cimA (LDH80_12605), leuA (LDH80_26650).
(2) alpha-Isopropylmalate <=> (2R,3S)-3-Isopropylmalate. alpha-Isopropylmalate <=> 2-Isopropylmaleate + H2O (R03968, EC 4.2.1.33). Catalysed by 3-isopropylmalate/(R)-2-methylmalate dehydratase large subunit: leuC (LDH80_07085), leuC (LDH80_12465); 3-isopropylmalate/(R)-2-methylmalate dehydratase small subunit: leuD (LDH80_07080), leuD (LDH80_12460). Then: (2R,3S)-3-Isopropylmalate <=> 2-Isopropylmaleate + H2O (R04001, EC 4.2.1.33). Catalysed by 3-isopropylmalate/(R)-2-methylmalate dehydratase large subunit: leuC; 3-isopropylmalate/(R)-2-methylmalate dehydratase small subunit: leuD.
(3) (2R,3S)-3-Isopropylmalate => 4-Methyl-2-oxopentanoate. (2R,3S)-3-Isopropylmalate + NAD+ <=> (2S)-2-Isopropyl-3-oxosuccinate + NADH + H+ (R04426, EC 1.1.1.85). Catalysed by 3-isopropylmalate dehydrogenase: LDH80_12650. Then: 4-Methyl-2-oxopentanoate + CO2 <=> (2S)-2-Isopropyl-3-oxosuccinate (R01652). Non-enzymatic.

dTDP-L-Rha biosynthesis, Glc-1P => dTDP-L-Rha (module M00793, complete in this genome)
(1) D-Glucose 1-phosphate <=> dTDP-glucose. dTTP + D-Glucose 1-phosphate <=> Diphosphate + dTDP-glucose (R02328, EC 2.7.7.24). Catalysed by glucose-1-phosphate thymidylyltransferase: LDH80_09660.
(2) dTDP-glucose <=> dTDP-4-oxo-6-deoxy-D-glucose. dTDP-glucose <=> dTDP-4-oxo-6-deoxy-D-glucose + H2O (R06513, EC 4.2.1.46). Catalysed by dTDP-glucose 4,6-dehydratase: rfbB (LDH80_09655), LDH80_38070.
(3) dTDP-4-oxo-6-deoxy-D-glucose <=> dTDP-4-dehydro-beta-L-rhamnose (R06514, EC 5.1.3.13). Catalysed by dTDP-4-dehydrorhamnose 3,5-epimerase: LDH80_04845.
(4) dTDP-4-dehydro-beta-L-rhamnose <=> dTDP-L-rhamnose. dTDP-L-rhamnose + NADP+ <=> dTDP-4-dehydro-beta-L-rhamnose + NADPH + H+ (R02777, EC 1.1.1.133). Catalysed by dTDP-4-dehydrorhamnose reductase: LDH80_03955.

C10-C20 isoprenoid biosynthesis, bacteria (module M00364, complete in this genome)
(1) Dimethylallyl diphosphate + Isopentenyl diphosphate <=> Geranyl diphosphate. Dimethylallyl diphosphate + Isopentenyl diphosphate <=> Diphosphate + Geranyl diphosphate (R01658, EC 2.5.1.1). Catalysed by geranylgeranyl diphosphate synthase, type I: LDH80_07385, LDH80_07700, LDH80_13880, LDH80_36565.
(2) Geranyl diphosphate + Isopentenyl diphosphate <=> trans,trans-Farnesyl diphosphate. Geranyl diphosphate + Isopentenyl diphosphate <=> Diphosphate + trans,trans-Farnesyl diphosphate (R02003, EC 2.5.1.10). Catalysed by geranylgeranyl diphosphate synthase, type I: LDH80_07385, LDH80_07700, LDH80_13880, LDH80_36565.
(3) trans,trans-Farnesyl diphosphate + Isopentenyl diphosphate <=> Geranylgeranyl diphosphate. trans,trans-Farnesyl diphosphate + Isopentenyl diphosphate <=> Diphosphate + Geranylgeranyl diphosphate (R02061, EC 2.5.1.29). Catalysed by geranylgeranyl diphosphate synthase, type I: LDH80_07385, LDH80_07700, LDH80_13880, LDH80_36565.

Riboflavin biosynthesis, plants and bacteria, GTP => riboflavin/FMN/FAD (module M00125, partly present)
(1) GTP <=> 2,5-Diamino-6-(5-phospho-D-ribosylamino)pyrimidin-4(3H)-one. GTP + 4 H2O <=> Formate + 2,5-Diamino-6-(5-phospho-D-ribosylamino)pyrimidin-4(3H)-one + 2 Orthophosphate (R00425, EC 3.5.4.25). Catalysed by 3,4-dihydroxy 2-butanone 4-phosphate synthase / GTP cyclohydrolase II: LDH80_32315.
(2) 2,5-Diamino-6-(5-phospho-D-ribosylamino)pyrimidin-4(3H)-one <=> 5-Amino-6-(5'-phosphoribosylamino)uracil. 2,5-Diamino-6-(5-phospho-D-ribosylamino)pyrimidin-4(3H)-one + H2O <=> 5-Amino-6-(5'-phosphoribosylamino)uracil + Ammonia (R03459, EC 3.5.4.26). Catalysed by diaminohydroxyphosphoribosylaminopyrimidine deaminase / 5-amino-6-(5-phosphoribosylamino)uracil reductase: ribD (LDH80_32300).
(3) 5-Amino-6-(5'-phosphoribosylamino)uracil <=> 5-Amino-6-(5'-phospho-D-ribitylamino)uracil. 5-Amino-6-(5'-phospho-D-ribitylamino)uracil + NADP+ <=> 5-Amino-6-(5'-phosphoribosylamino)uracil + NADPH + H+ (R03458, EC 1.1.1.193). Catalysed by diaminohydroxyphosphoribosylaminopyrimidine deaminase / 5-amino-6-(5-phosphoribosylamino)uracil reductase: ribD.
(4) 5-Amino-6-(5'-phospho-D-ribitylamino)uracil <=> 5-Amino-6-(1-D-ribitylamino)uracil. Reaction R07280. No gene is listed for this step.
(5) New starting compound: D-Ribulose 5-phosphate <=> L-3,4-Dihydroxybutan-2-one 4-phosphate. D-Ribulose 5-phosphate <=> L-3,4-Dihydroxybutan-2-one 4-phosphate + Formate (R07281, EC 4.1.99.12). Catalysed by 3,4-dihydroxy 2-butanone 4-phosphate synthase / GTP cyclohydrolase II: LDH80_32315.
(6) 5-Amino-6-(1-D-ribitylamino)uracil + L-3,4-Dihydroxybutan-2-one 4-phosphate <=> 6,7-Dimethyl-8-(D-ribityl)lumazine. 5-Amino-6-(1-D-ribitylamino)uracil + L-3,4-Dihydroxybutan-2-one 4-phosphate <=> 6,7-Dimethyl-8-(D-ribityl)lumazine + 2 H2O + Orthophosphate (R04457, EC 2.5.1.78). Catalysed by 6,7-dimethyl-8-ribityllumazine synthase: ribH (LDH80_32320).
(7) 6,7-Dimethyl-8-(D-ribityl)lumazine <=> Riboflavin. 2 6,7-Dimethyl-8-(D-ribityl)lumazine <=> Riboflavin + 5-Amino-6-(1-D-ribitylamino)uracil (R00066, EC 2.5.1.9). Catalysed by riboflavin synthase: LDH80_32305.
(8) Riboflavin <=> FMN. ATP + Riboflavin <=> ADP + FMN (R00549, EC 2.7.1.26). Catalysed by riboflavin kinase / FMN adenylyltransferase: LDH80_11845.
(9) FMN <=> FAD. ATP + FMN <=> Diphosphate + FAD (R00161, EC 2.7.7.2). Catalysed by riboflavin kinase / FMN adenylyltransferase: LDH80_11845.

Lysine biosynthesis, DAP aminotransferase pathway, aspartate => lysine (module M00527, partly present)
(1) L-Aspartate <=> 4-Phospho-L-aspartate. Reaction R00480 (LDH80_21595), as in step 1 of module M00018.
(2) 4-Phospho-L-aspartate <=> L-Aspartate 4-semialdehyde. Reaction R02291 (LDH80_21600, LDH80_26055), as in step 2 of module M00018.
(3) L-Aspartate 4-semialdehyde <=> (2S,4S)-4-Hydroxy-2,3,4,5-tetrahydrodipicolinate. L-Aspartate 4-semialdehyde + Pyruvate <=> (2S,4S)-4-Hydroxy-2,3,4,5-tetrahydrodipicolinate + H2O (R10147, EC 4.3.3.7). Catalysed by 4-hydroxy-tetrahydrodipicolinate synthase: LDH80_03385, dapA (LDH80_11730), dapA (LDH80_29760), LDH80_30895.
(4) (2S,4S)-4-Hydroxy-2,3,4,5-tetrahydrodipicolinate <=> 2,3,4,5-Tetrahydrodipicolinate. 2,3,4,5-Tetrahydrodipicolinate + NAD+ + H2O <=> (2S,4S)-4-Hydroxy-2,3,4,5-tetrahydrodipicolinate + NADH + H+ (R04198, EC 1.17.1.8). Catalysed by 4-hydroxy-tetrahydrodipicolinate reductase: dapB (LDH80_11750). Alternatively: 2,3,4,5-Tetrahydrodipicolinate + NADP+ + H2O <=> (2S,4S)-4-Hydroxy-2,3,4,5-tetrahydrodipicolinate + NADPH + H+ (R04199, EC 1.17.1.8). Catalysed by 4-hydroxy-tetrahydrodipicolinate reductase: dapB.
(5) 2,3,4,5-Tetrahydrodipicolinate <=> LL-2,6-Diaminoheptanedioate. Reaction R07613. No gene is listed for this step.
(6) LL-2,6-Diaminoheptanedioate <=> meso-2,6-Diaminoheptanedioate (R02735, EC 5.1.1.7). Catalysed by diaminopimelate epimerase: dapF (LDH80_11335).
(7) meso-2,6-Diaminoheptanedioate <=> L-Lysine. meso-2,6-Diaminoheptanedioate <=> L-Lysine + CO2 (R00451, EC 4.1.1.20). Catalysed by diaminopimelate decarboxylase: lysA (LDH80_13495), LDH80_24215, lysA (LDH80_34640).

Shikimate pathway, phosphoenolpyruvate + erythrose-4P => chorismate (module M00022, partly present)
(1) Phosphoenolpyruvate + D-Erythrose 4-phosphate <=> 2-Dehydro-3-deoxy-D-arabino-heptonate 7-phosphate. Phosphoenolpyruvate + D-Erythrose 4-phosphate + H2O <=> 2-Dehydro-3-deoxy-D-arabino-heptonate 7-phosphate + Orthophosphate (R01826, EC 2.5.1.54). Catalysed by 3-deoxy-7-phosphoheptulonate synthase: LDH80_07090, LDH80_10595, LDH80_28660.
(2) 2-Dehydro-3-deoxy-D-arabino-heptonate 7-phosphate <=> 3-Dehydroquinate. 2-Dehydro-3-deoxy-D-arabino-heptonate 7-phosphate <=> 3-Dehydroquinate + Orthophosphate (R03083, EC 4.2.3.4). Catalysed by 3-dehydroquinate synthase: aroB (LDH80_32095).
(3) 3-Dehydroquinate <=> 3-Dehydroshikimate. 3-Dehydroquinate <=> 3-Dehydroshikimate + H2O (R03084, EC 4.2.1.10). Catalysed by 3-dehydroquinate dehydratase II: aroQ (LDH80_32100).
(4) 3-Dehydroshikimate <=> Shikimate. Reaction R02413. No gene is listed for this step.
(5) Shikimate <=> Shikimate 3-phosphate. ATP + Shikimate <=> ADP + Shikimate 3-phosphate (R02412, EC 2.7.1.71). Catalysed by shikimate kinase: LDH80_32090.
(6) Shikimate 3-phosphate <=> 5-O-(1-Carboxyvinyl)-3-phosphoshikimate. Phosphoenolpyruvate + Shikimate 3-phosphate <=> Orthophosphate + 5-O-(1-Carboxyvinyl)-3-phosphoshikimate (R03460, EC 2.5.1.19). Catalysed by 3-phosphoshikimate 1-carboxyvinyltransferase: aroA (LDH80_11940), aroA (LDH80_14115).
(7) 5-O-(1-Carboxyvinyl)-3-phosphoshikimate <=> Chorismate. 5-O-(1-Carboxyvinyl)-3-phosphoshikimate <=> Chorismate + Orthophosphate (R01714, EC 4.2.3.5). Catalysed by chorismate synthase: aroC (LDH80_32085).

Tryptophan biosynthesis, chorismate => tryptophan (module M00023, partly present)
(1) Chorismate <=> Anthranilate. Chorismate + Ammonia <=> Anthranilate + Pyruvate + H2O (R00985, EC 4.1.3.27). Catalysed by anthranilate synthase component I: LDH80_29045. Alternatively: Chorismate + L-Glutamine <=> Anthranilate + Pyruvate + L-Glutamate (R00986, EC 4.1.3.27). Catalysed by anthranilate synthase component I: LDH80_29045.
(2) Anthranilate <=> N-(5-Phospho-D-ribosyl)anthranilate. N-(5-Phospho-D-ribosyl)anthranilate + Diphosphate <=> Anthranilate + 5-Phospho-alpha-D-ribose 1-diphosphate (R01073, EC 2.4.2.18). Catalysed by anthranilate phosphoribosyltransferase: trpD (LDH80_28515).
(3) N-(5-Phospho-D-ribosyl)anthranilate <=> 1-(2-Carboxyphenylamino)-1-deoxy-D-ribulose 5-phosphate (R03509, EC 5.3.1.24). Catalysed by phosphoribosylanthranilate isomerase: LDH80_01640; phosphoribosyl isomerase A: priA.
(4) 1-(2-Carboxyphenylamino)-1-deoxy-D-ribulose 5-phosphate <=> Indoleglycerol phosphate. 1-(2-Carboxyphenylamino)-1-deoxy-D-ribulose 5-phosphate <=> Indoleglycerol phosphate + CO2 + H2O (R03508, EC 4.1.1.48). Catalysed by indole-3-glycerol phosphate synthase: trpC (LDH80_29065).
(5) Indoleglycerol phosphate <=> L-Tryptophan. L-Serine + Indoleglycerol phosphate <=> L-Tryptophan + D-Glyceraldehyde 3-phosphate + H2O (R02722, EC 4.2.1.20). Catalysed by tryptophan synthase alpha chain: trpA (LDH80_29080); tryptophan synthase beta chain: trpB (LDH80_29075).

Glyoxylate cycle (module M00012, partly present)
(1) Acetyl-CoA + Oxaloacetate <=> Citrate. Citrate + CoA <=> Acetyl-CoA + H2O + Oxaloacetate (R00351, EC 2.3.3.1). Catalysed by citrate synthase: LDH80_17580, LDH80_25640.
(2) Citrate <=> cis-Aconitate. Citrate <=> cis-Aconitate + H2O (R01325, EC 4.2.1.3). Catalysed by aconitate hydratase: acnA (LDH80_10200).
(3) cis-Aconitate <=> Isocitrate. Isocitrate <=> cis-Aconitate + H2O (R01900, EC 4.2.1.3). Catalysed by aconitate hydratase: acnA.
(4) Isocitrate <=> Glyoxylate. Reaction R00479. No gene is listed for this step.
(5) Acetyl-CoA + Glyoxylate <=> (S)-Malate. (S)-Malate + CoA <=> Acetyl-CoA + H2O + Glyoxylate (R00472, EC 2.3.3.9). Catalysed by malate synthase: aceB (LDH80_08920).
(6) (S)-Malate <=> Oxaloacetate. (S)-Malate + NAD+ <=> Oxaloacetate + NADH + H+ (R00342, EC 1.1.1.37). Catalysed by malate dehydrogenase: LDH80_16085.

Ubiquinone biosynthesis, prokaryotes, chorismate (+ polyprenyl-PP) => ubiquinol (module M00117, partly present)
(1) Chorismate <=> 4-Hydroxybenzoate. Reaction R01302. No gene is listed for this step.
(2) 4-Hydroxybenzoate + all-trans-Polyprenyl diphosphate <=> 4-Hydroxy-3-polyprenylbenzoate. all-trans-Polyprenyl diphosphate + 4-Hydroxybenzoate <=> 4-Hydroxy-3-polyprenylbenzoate + Diphosphate (R05000, EC 2.5.1.39). Catalysed by 4-hydroxybenzoate polyprenyltransferase: LDH80_22905.
(3) 4-Hydroxy-3-polyprenylbenzoate <=> 2-Polyprenylphenol. 2-Polyprenylphenol + CO2 <=> 4-Hydroxy-3-polyprenylbenzoate (R04985, EC 4.1.1.98). Catalysed by 4-hydroxy-3-polyprenylbenzoate decarboxylase: LDH80_22900; flavin prenyltransferase: LDH80_22910.
(4) 2-Polyprenylphenol <=> 2-Polyprenyl-6-hydroxyphenol. Reaction R08768. No gene is listed for this step.
(5) 2-Polyprenyl-6-hydroxyphenol <=> 2-Polyprenyl-6-methoxyphenol. 2-Polyprenyl-6-hydroxyphenol + S-Adenosyl-L-methionine <=> 2-Polyprenyl-6-methoxyphenol + S-Adenosyl-L-homocysteine (R08769, EC 2.1.1.222). Catalysed by 2-polyprenyl-6-hydroxyphenyl methylase / 3-demethylubiquinone-9 3-methyltransferase: LDH80_36100.
(6) 2-Polyprenyl-6-methoxyphenol <=> 2-Methoxy-6-all-trans-polyprenyl-1,4-benzoquinol. Reaction R12658. No gene is listed for this step.
(7) 2-Methoxy-6-all-trans-polyprenyl-1,4-benzoquinol <=> 5-Methoxy-2-methyl-3-(all-trans-polyprenyl)benzene-1,4-diol. S-Adenosyl-L-methionine + 2-Methoxy-6-all-trans-polyprenyl-1,4-benzoquinol <=> S-Adenosyl-L-homocysteine + 5-Methoxy-2-methyl-3-(all-trans-polyprenyl)benzene-1,4-diol (R09737, EC 2.1.1.201). Catalysed by demethylmenaquinone methyltransferase / 2-methoxy-6-polyprenyl-1,4-benzoquinol methylase: LDH80_17255.
(8) 5-Methoxy-2-methyl-3-(all-trans-polyprenyl)benzene-1,4-diol <=> 3-Demethylubiquinol. Reaction R12067. No gene is listed for this step.
(9) 3-Demethylubiquinol <=> Ubiquinol. S-Adenosyl-L-methionine + 3-Demethylubiquinol <=> S-Adenosyl-L-homocysteine + Ubiquinol (R12657, EC 2.1.1.64). Catalysed by 2-polyprenyl-6-hydroxyphenyl methylase / 3-demethylubiquinone-9 3-methyltransferase: LDH80_36100.

Dihydrokalafungin biosynthesis, octaketide => dihydrokalafungin (module M00779, partly present)
(1) Octaketide bicyclic intermediate <=> (S)-Chiral alcohol. Octaketide bicyclic intermediate + NADPH + H+ <=> (S)-Chiral alcohol + NADP+ (R09306, EC 1.1.1.-). Catalysed by ketoreductase RED1: LDH80_09625.
(2) (S)-Chiral alcohol <=> (S)-Hemiketal (R09307). Catalysed by ketoreductase RED1: LDH80_09625.
(3) (S)-Hemiketal <=> (S)-DNPA. (S)-Hemiketal <=> (S)-DNPA + H2O (R09308, EC 4.2.1.-). Catalysed by ketoreductase RED1: LDH80_09625; actinorhodin biosynthesis protein ActVIA: LDH80_09615.
(4) (S)-DNPA <=> 6-Deoxydihydrokalafungin. Reaction R06695. No gene is listed for this step.
(5) 6-Deoxydihydrokalafungin => Dihydrokalafungin. 6-Deoxydihydrokalafungin + Reduced FMN + Oxygen <=> Dihydrokalafungin + FMN + H2O (R09314, EC 1.14.14.-). Catalysed by two-component flavin-dependent monooxygenase: LDH80_09590. Then: Reduced FMN + NAD+ <=> FMN + NADH + H+ (R05705). No gene is listed for this reaction. Then: 6-Deoxydihydrokalafungin + Oxygen <=> Dihydrokalafungin + H2O (R06696). No gene is listed for this reaction.

Trehalose biosynthesis, D-glucose-1P => trehalose (module M00565, partly present)
(1) D-Glucose 1-phosphate <=> ADP-glucose. Reaction R00948. No gene is listed for this step.
(2) ADP-glucose <=> Amylose. Reaction R02421. No gene is listed for this step.
(3) Amylose <=> Starch (R02110, EC 2.4.1.18). Catalysed by 1,4-alpha-glucan branching enzyme: glgB (LDH80_13090).
(4) Starch <=> Maltodextrin. Starch + n H2O <=> (n+1) Maltodextrin (R11261, EC 3.2.1.68). Catalysed by isoamylase: glgX (LDH80_09835), glgX (LDH80_12980).
